Pathway: Tryptophan metabolism - Nocardioides sp. QY071
KEGG pathway nocq00380
Organism: Nocardioides sp. QY071 (Prokaryotes > Bacteria > Actinomycetota > Nocardioides)
Derived from the reference map by orthology, which does not show that the pathway is active here.
Only part of this genome's gene assignments is listed here.
Class: Metabolism > Amino acid metabolism

Reactions
  L-Tryptophan => L-Formylkynurenine. L-Tryptophan + Oxygen <=> L-Formylkynurenine (R00678, EC 1.13.11.11). Catalysed by tryptophan 2,3-dioxygenase: QI633_08400.
  3-Hydroxyanthranilate => Cinnavalininate. 2 3-Hydroxyanthranilate + 4 Oxygen <=> Cinnavalininate + 2 Superoxide + 2 Hydrogen peroxide + 2 H+ (R02670, EC 1.11.1.21). Catalysed by catalase-peroxidase: katG (QI633_08955).
  (Indol-3-yl)acetamide => Indole-3-acetate. (Indol-3-yl)acetamide + H2O <=> Indole-3-acetate + Ammonia (R03096, EC 3.5.1.4). Catalysed by amidase: QI633_02985, QI633_05720, QI633_17975.
  3-Hydroxykynurenamine => 4,8-Dihydroxyquinoline. 3-Hydroxykynurenamine + Oxygen <=> 4,8-Dihydroxyquinoline + Ammonia + Hydrogen peroxide (R04907, EC 1.4.3.4). Catalysed by monoamine oxidase: QI633_03760.
  2-Oxoadipate => Glutaryl-CoA. 2-Oxoadipate + CoA + NAD+ <=> Glutaryl-CoA + CO2 + NADH + H+ (R01933, EC 1.2.1.-). Catalysed by dihydrolipoyl dehydrogenase: lpdA (QI633_06420).
  Crotonoyl-CoA => (S)-3-Hydroxybutanoyl-CoA. (S)-3-Hydroxybutanoyl-CoA <=> Crotonoyl-CoA + H2O (R03026, EC 4.2.1.17). Catalysed by enoyl-CoA hydratase: QI633_08860.
  Acetoacetyl-CoA => Acetyl-CoA. 2 Acetyl-CoA <=> CoA + Acetoacetyl-CoA (R00238, EC 2.3.1.9). Catalysed by acetyl-CoA C-acetyltransferase: QI633_04200, QI633_14170, QI633_17850, QI633_24300.
  5-Hydroxykynurenamine => 4,6-Dihydroxyquinoline. 5-Hydroxykynurenamine + H2O + Oxygen <=> 4,6-Dihydroxyquinoline + Ammonia + Hydrogen peroxide + H2O (R04908, EC 1.4.3.4). Catalysed by monoamine oxidase: QI633_03760.
  Serotonin => 5-Hydroxyindoleacetaldehyde. Serotonin + H2O + Oxygen <=> 5-Hydroxyindoleacetaldehyde + Ammonia + Hydrogen peroxide (R02908, EC 1.4.3.4). Catalysed by monoamine oxidase: QI633_03760.
  Tryptamine => Indole-3-acetaldehyde. Tryptamine + H2O + Oxygen <=> Indole-3-acetaldehyde + Ammonia + Hydrogen peroxide (R02173, EC 1.4.3.4). Catalysed by monoamine oxidase: QI633_03760.
